Glycolysis / Gluconeogenesis - Mycoplasmoides gallisepticum R(low)
KEGG pathway mga00010
Organism: Mycoplasmoides gallisepticum R(low) (Prokaryotes > Bacteria > Mycoplasmatota > Mycoplasmoides)
Genes are placed on KEGG's reference pathway by orthology. The organism may not use every step.
Class: Metabolism > Carbohydrate metabolism

Glycolysis, core module involving three-carbon compounds (module M00002, complete in this genome)
1) Glycerone phosphate <=> D-Glyceraldehyde 3-phosphate. D-Glyceraldehyde 3-phosphate <=> Glycerone phosphate (R01015, EC 5.3.1.1). Catalysed by triosephosphate isomerase (TIM): tpiA (MGA_0357).
2) D-Glyceraldehyde 3-phosphate <=> 3-Phospho-D-glyceroyl phosphate. D-Glyceraldehyde 3-phosphate + Orthophosphate + NAD+ <=> 3-Phospho-D-glyceroyl phosphate + NADH + H+ (R01061, EC 1.2.1.12). Catalysed by glyceraldehyde 3-phosphate dehydrogenase (phosphorylating): MGA_0330, gapd (MGA_1186).
3) 3-Phospho-D-glyceroyl phosphate <=> 3-Phospho-D-glycerate. ATP + 3-Phospho-D-glycerate <=> ADP + 3-Phospho-D-glyceroyl phosphate (R01512, EC 2.7.2.3). Catalysed by phosphoglycerate kinase: pgk (MGA_1187).
4) 3-Phospho-D-glycerate <=> 2-Phospho-D-glycerate. 2-Phospho-D-glycerate <=> 3-Phospho-D-glycerate (R01518, EC 5.4.2.12). Catalysed by 2,3-bisphosphoglycerate-independent phosphoglycerate mutase: gpmI (MGA_0356).
5) 2-Phospho-D-glycerate <=> Phosphoenolpyruvate. 2-Phospho-D-glycerate <=> Phosphoenolpyruvate + H2O (R00658, EC 4.2.1.11). Catalysed by enolase 1/2/3: eno (MGA_0209).
6) Phosphoenolpyruvate => Pyruvate. ATP + Pyruvate <=> ADP + Phosphoenolpyruvate (R00200, EC 2.7.1.40). Catalysed by pyruvate kinase: pykF (MGA_0156).

Pyruvate oxidation, pyruvate => acetyl-CoA (module M00307, complete in this genome)
1) Pyruvate + Thiamin diphosphate => 2-(alpha-Hydroxyethyl)thiamine diphosphate. Pyruvate + Thiamin diphosphate <=> 2-(alpha-Hydroxyethyl)thiamine diphosphate + CO2 (R00014, EC 1.2.4.1). Catalysed by pyruvate dehydrogenase E1 component subunit alpha: acoA (MGA_0165); pyruvate dehydrogenase E1 component subunit beta: acoB (MGA_0164).
2) 2-(alpha-Hydroxyethyl)thiamine diphosphate + Enzyme N6-(lipoyl)lysine <=> [Dihydrolipoyllysine-residue acetyltransferase] S-acetyldihydrolipoyllysine + Thiamin diphosphate (R03270, EC 1.2.4.1). Catalysed by pyruvate dehydrogenase E1 component subunit alpha: acoA; pyruvate dehydrogenase E1 component subunit beta: acoB.
3) [Dihydrolipoyllysine-residue acetyltransferase] S-acetyldihydrolipoyllysine <=> Acetyl-CoA + Enzyme N6-(dihydrolipoyl)lysine. Acetyl-CoA + Enzyme N6-(dihydrolipoyl)lysine <=> CoA + [Dihydrolipoyllysine-residue acetyltransferase] S-acetyldihydrolipoyllysine (R02569, EC 2.3.1.12). Catalysed by pyruvate dehydrogenase E2 component (dihydrolipoyllysine-residue acetyltransferase): aceF (MGA_0162).
- Alternative to steps 1-3: Pyruvate => Acetyl-CoA. Pyruvate + CoA + NAD+ <=> Acetyl-CoA + CO2 + NADH + H+ (R00209, EC 1.2.1.104). Catalysed by pyruvate dehydrogenase E1 component subunit alpha: acoA; pyruvate dehydrogenase E1 component subunit beta: acoB; dihydrolipoyl dehydrogenase: lpd (MGA_0161); pyruvate dehydrogenase E2 component (dihydrolipoyllysine-residue acetyltransferase): aceF.
4) Enzyme N6-(dihydrolipoyl)lysine <=> Enzyme N6-(lipoyl)lysine. Enzyme N6-(dihydrolipoyl)lysine + NAD+ <=> Enzyme N6-(lipoyl)lysine + NADH + H+ (R07618, EC 1.8.1.4). Catalysed by dihydrolipoyl dehydrogenase: lpd.

Glycolysis (Embden-Meyerhof pathway), glucose => pyruvate (module M00001, partly present)
1) alpha-D-Glucose => alpha-D-Glucose 6-phosphate. Reaction R01786 or R02189 or R09085. No gene is listed for this step.
2) alpha-D-Glucose 6-phosphate <=> D-Fructose 6-phosphate (R13199, EC 5.3.1.9). Catalysed by glucose-6-phosphate isomerase: pgi (MGA_0457).
3) D-Fructose 6-phosphate => D-Fructose 1,6-bisphosphate. ATP + D-Fructose 6-phosphate <=> ADP + D-Fructose 1,6-bisphosphate (R00756, EC 2.7.1.11). Catalysed by 6-phosphofructokinase 1: pfkA (MGA_0157).
4) D-Fructose 1,6-bisphosphate <=> Glycerone phosphate + D-Glyceraldehyde 3-phosphate (R01068, EC 4.1.2.13). Catalysed by fructose-bisphosphate aldolase, class II: fba (MGA_0498).
5) Glycerone phosphate <=> D-Glyceraldehyde 3-phosphate. Reaction R01015 (tpiA), as in step 1 of module M00002.
6) D-Glyceraldehyde 3-phosphate <=> 3-Phospho-D-glyceroyl phosphate. Reaction R01061 (MGA_0330, gapd), as in step 2 of module M00002.
7) 3-Phospho-D-glyceroyl phosphate <=> 3-Phospho-D-glycerate. Reaction R01512 (pgk), as in step 3 of module M00002.
8) 3-Phospho-D-glycerate <=> 2-Phospho-D-glycerate. Reaction R01518 (gpmI), as in step 4 of module M00002.
9) 2-Phospho-D-glycerate <=> Phosphoenolpyruvate. Reaction R00658 (eno), as in step 5 of module M00002.
10) Phosphoenolpyruvate => Pyruvate. Reaction R00200 (pykF), as in step 6 of module M00002.

Further reactions
- alpha-D-Glucose 6-phosphate <=> beta-D-Glucose 6-phosphate (R02739, EC 5.3.1.9). Catalysed by glucose-6-phosphate isomerase: pgi.
- alpha-D-Glucose 6-phosphate <=> beta-D-Fructose 6-phosphate (R02740, EC 5.3.1.9). Catalysed by glucose-6-phosphate isomerase: pgi.
- D-Glyceraldehyde 3-phosphate => 3-Phospho-D-glycerate. D-Glyceraldehyde 3-phosphate + NADP+ + H2O <=> 3-Phospho-D-glycerate + NADPH + H+ (R01058, EC 1.2.1.9). Catalysed by glyceraldehyde-3-phosphate dehydrogenase (NADP+): putA (MGA_0860).
- Acetaldehyde <=> Acetate. Acetaldehyde + NAD+ + H2O <=> Acetate + NADH + H+ (R00710, EC 1.2.1.3). Catalysed by aldehyde dehydrogenase (NAD+): MGA_0590.
- (S)-Lactate <=> Pyruvate. (S)-Lactate + NAD+ <=> Pyruvate + NADH + H+ (R00703, EC 1.1.1.27). Catalysed by L-lactate dehydrogenase: ldh (MGA_0746).
- D-Glucose => alpha-D-Glucose 6-phosphate. Protein N(pi)-phospho-L-histidine + D-Glucose <=> Protein histidine + alpha-D-Glucose 6-phosphate (R02738, EC 2.7.1.199). Catalysed by glucose PTS system EIICBA or EIICB component: ptsG_1 (MGA_0855).

Modules complete in this genome
- Glycolysis, core module involving three-carbon compounds (M00002)
- Pyruvate oxidation, pyruvate => acetyl-CoA (M00307)
